Fatty acid metabolism - Shewanella putrefaciens 200
KEGG pathway shp01212
Organism: Shewanella putrefaciens 200 (Prokaryotes > Bacteria > other Gammaproteobacteria > Shewanella)
Projected from a reference pathway through KEGG orthologs, so not all of it need apply to this organism.
Class: Pathway map

Fatty acid biosynthesis, elongation (module M00083, complete in this genome):
(1) Acetyl-[acyl-carrier protein] + Malonyl-[acyl-carrier protein] => Acetoacetyl-[acp]. Acetyl-[acyl-carrier protein] + Malonyl-[acyl-carrier protein] <=> Acetoacetyl-[acp] + CO2 + Acyl-carrier protein (R04355, EC 2.3.1.179, 2.3.1.41). Catalysed by 3-oxoacyl-[acyl-carrier-protein] synthase I: Sput200_0299, Sput200_2468; 3-oxoacyl-[acyl-carrier-protein] synthase II: Sput200_0296, Sput200_1601.
(2) Acetoacetyl-[acp] => (3R)-3-Hydroxybutanoyl-[acyl-carrier protein]. (3R)-3-Hydroxybutanoyl-[acyl-carrier protein] + NADP+ <=> Acetoacetyl-[acp] + NADPH + H+ (R04533, EC 1.1.1.100). Catalysed by 3-oxoacyl-[acyl-carrier protein] reductase: Sput200_0297, Sput200_1418, Sput200_1599.
(3) (3R)-3-Hydroxybutanoyl-[acyl-carrier protein] => But-2-enoyl-[acyl-carrier protein]. (3R)-3-Hydroxybutanoyl-[acyl-carrier protein] <=> But-2-enoyl-[acyl-carrier protein] + H2O (R04428, EC 4.2.1.59). Catalysed by 3-hydroxyacyl-[acyl-carrier protein] dehydratase / trans-2-decenoyl-[acyl-carrier protein] isomerase: Sput200_1656; 3-hydroxyacyl-[acyl-carrier-protein] dehydratase: Sput200_1369.
(4) But-2-enoyl-[acyl-carrier protein] => Butyryl-[acp]. Butyryl-[acp] + NAD+ <=> But-2-enoyl-[acyl-carrier protein] + NADH + H+ (R04429, EC 1.3.1.9). Catalysed by enoyl-[acyl-carrier protein] reductase / trans-2-enoyl-CoA reductase (NAD+): Sput200_1507.
(5) Butyryl-[acp] + Malonyl-[acyl-carrier protein] => 3-Oxohexanoyl-[acp]. Butyryl-[acp] + Malonyl-[acyl-carrier protein] <=> 3-Oxohexanoyl-[acp] + CO2 + Acyl-carrier protein (R04952, EC 2.3.1.179, 2.3.1.41). Catalysed by 3-oxoacyl-[acyl-carrier-protein] synthase I: Sput200_0299, Sput200_2468; 3-oxoacyl-[acyl-carrier-protein] synthase II: Sput200_0296, Sput200_1601.
(6) 3-Oxohexanoyl-[acp] => (3R)-3-Hydroxyhexanoyl-[acyl-carrier protein]. (3R)-3-Hydroxyhexanoyl-[acyl-carrier protein] + NADP+ <=> 3-Oxohexanoyl-[acp] + NADPH + H+ (R04953, EC 1.1.1.100). Catalysed by 3-oxoacyl-[acyl-carrier protein] reductase: Sput200_0297, Sput200_1418, Sput200_1599.
(7) (3R)-3-Hydroxyhexanoyl-[acyl-carrier protein] => trans-Hex-2-enoyl-[acp]. (3R)-3-Hydroxyhexanoyl-[acyl-carrier protein] <=> trans-Hex-2-enoyl-[acp] + H2O (R04954, EC 4.2.1.59). Catalysed by 3-hydroxyacyl-[acyl-carrier protein] dehydratase / trans-2-decenoyl-[acyl-carrier protein] isomerase: Sput200_1656; 3-hydroxyacyl-[acyl-carrier-protein] dehydratase: Sput200_1369.
(8) trans-Hex-2-enoyl-[acp] => Hexanoyl-[acp]. Hexanoyl-[acp] + NAD+ <=> trans-Hex-2-enoyl-[acp] + NADH + H+ (R04955, EC 1.3.1.9). Catalysed by enoyl-[acyl-carrier protein] reductase / trans-2-enoyl-CoA reductase (NAD+): Sput200_1507.
(9) Hexanoyl-[acp] + Malonyl-[acyl-carrier protein] => 3-Oxooctanoyl-[acp]. Hexanoyl-[acp] + Malonyl-[acyl-carrier protein] <=> 3-Oxooctanoyl-[acp] + CO2 + Acyl-carrier protein (R04957, EC 2.3.1.179, 2.3.1.41). Catalysed by 3-oxoacyl-[acyl-carrier-protein] synthase I: Sput200_0299, Sput200_2468; 3-oxoacyl-[acyl-carrier-protein] synthase II: Sput200_0296, Sput200_1601.
(10) 3-Oxooctanoyl-[acp] => (3R)-3-Hydroxyoctanoyl-[acyl-carrier protein]. (3R)-3-Hydroxyoctanoyl-[acyl-carrier protein] + NADP+ <=> 3-Oxooctanoyl-[acp] + NADPH + H+ (R04536, EC 1.1.1.100). Catalysed by 3-oxoacyl-[acyl-carrier protein] reductase: Sput200_0297, Sput200_1418, Sput200_1599.
(11) (3R)-3-Hydroxyoctanoyl-[acyl-carrier protein] => trans-Oct-2-enoyl-[acp]. (3R)-3-Hydroxyoctanoyl-[acyl-carrier protein] <=> trans-Oct-2-enoyl-[acp] + H2O (R04537, EC 4.2.1.59). Catalysed by 3-hydroxyacyl-[acyl-carrier protein] dehydratase / trans-2-decenoyl-[acyl-carrier protein] isomerase: Sput200_1656; 3-hydroxyacyl-[acyl-carrier-protein] dehydratase: Sput200_1369.
(12) trans-Oct-2-enoyl-[acp] => Octanoyl-[acp]. Octanoyl-[acp] + NAD+ <=> trans-Oct-2-enoyl-[acp] + NADH + H+ (R04958, EC 1.3.1.9). Catalysed by enoyl-[acyl-carrier protein] reductase / trans-2-enoyl-CoA reductase (NAD+): Sput200_1507.
(13) Octanoyl-[acp] + Malonyl-[acyl-carrier protein] => 3-Oxodecanoyl-[acp]. Octanoyl-[acp] + Malonyl-[acyl-carrier protein] <=> 3-Oxodecanoyl-[acp] + CO2 + Acyl-carrier protein (R04960, EC 2.3.1.179, 2.3.1.41). Catalysed by 3-oxoacyl-[acyl-carrier-protein] synthase I: Sput200_0299, Sput200_2468; 3-oxoacyl-[acyl-carrier-protein] synthase II: Sput200_0296, Sput200_1601.
(14) 3-Oxodecanoyl-[acp] => (3R)-3-Hydroxydecanoyl-[acyl-carrier protein]. (3R)-3-Hydroxydecanoyl-[acyl-carrier protein] + NADP+ <=> 3-Oxodecanoyl-[acp] + NADPH (R04534, EC 1.1.1.100). Catalysed by 3-oxoacyl-[acyl-carrier protein] reductase: Sput200_0297, Sput200_1418, Sput200_1599.
(15) (3R)-3-Hydroxydecanoyl-[acyl-carrier protein] => trans-Dec-2-enoyl-[acp]. (3R)-3-Hydroxydecanoyl-[acyl-carrier protein] <=> trans-Dec-2-enoyl-[acp] + H2O (R04535, EC 4.2.1.59). Catalysed by 3-hydroxyacyl-[acyl-carrier protein] dehydratase / trans-2-decenoyl-[acyl-carrier protein] isomerase: Sput200_1656; 3-hydroxyacyl-[acyl-carrier-protein] dehydratase: Sput200_1369.
(16) trans-Dec-2-enoyl-[acp] => Decanoyl-[acp]. Decanoyl-[acp] + NAD+ <=> trans-Dec-2-enoyl-[acp] + NADH + H+ (R04961, EC 1.3.1.9). Catalysed by enoyl-[acyl-carrier protein] reductase / trans-2-enoyl-CoA reductase (NAD+): Sput200_1507.
(17) Decanoyl-[acp] + Malonyl-[acyl-carrier protein] => 3-Oxododecanoyl-[acp]. Decanoyl-[acp] + Malonyl-[acyl-carrier protein] <=> 3-Oxododecanoyl-[acp] + CO2 + Acyl-carrier protein (R04963, EC 2.3.1.179, 2.3.1.41). Catalysed by 3-oxoacyl-[acyl-carrier-protein] synthase I: Sput200_0299, Sput200_2468; 3-oxoacyl-[acyl-carrier-protein] synthase II: Sput200_0296, Sput200_1601.
(18) 3-Oxododecanoyl-[acp] => (3R)-3-Hydroxydodecanoyl-[acyl-carrier protein]. (3R)-3-Hydroxydodecanoyl-[acyl-carrier protein] + NADP+ <=> 3-Oxododecanoyl-[acp] + NADPH + H+ (R04964, EC 1.1.1.100). Catalysed by 3-oxoacyl-[acyl-carrier protein] reductase: Sput200_0297, Sput200_1418, Sput200_1599.
(19) (3R)-3-Hydroxydodecanoyl-[acyl-carrier protein] => trans-Dodec-2-enoyl-[acp]. (3R)-3-Hydroxydodecanoyl-[acyl-carrier protein] <=> trans-Dodec-2-enoyl-[acp] + H2O (R04965, EC 4.2.1.59). Catalysed by 3-hydroxyacyl-[acyl-carrier protein] dehydratase / trans-2-decenoyl-[acyl-carrier protein] isomerase: Sput200_1656; 3-hydroxyacyl-[acyl-carrier-protein] dehydratase: Sput200_1369.
(20) trans-Dodec-2-enoyl-[acp] => Dodecanoyl-[acyl-carrier protein]. Dodecanoyl-[acyl-carrier protein] + NAD+ <=> trans-Dodec-2-enoyl-[acp] + NADH + H+ (R04724, EC 1.3.1.9). Catalysed by enoyl-[acyl-carrier protein] reductase / trans-2-enoyl-CoA reductase (NAD+): Sput200_1507.
(21) Dodecanoyl-[acyl-carrier protein] + Malonyl-[acyl-carrier protein] => 3-Oxotetradecanoyl-[acp]. Dodecanoyl-[acyl-carrier protein] + Malonyl-[acyl-carrier protein] <=> 3-Oxotetradecanoyl-[acp] + CO2 + Acyl-carrier protein (R04726, EC 2.3.1.179, 2.3.1.41). Catalysed by 3-oxoacyl-[acyl-carrier-protein] synthase I: Sput200_0299, Sput200_2468; 3-oxoacyl-[acyl-carrier-protein] synthase II: Sput200_0296, Sput200_1601.
(22) 3-Oxotetradecanoyl-[acp] => (3R)-3-Hydroxytetradecanoyl-[acyl-carrier protein]. (3R)-3-Hydroxytetradecanoyl-[acyl-carrier protein] + NADP+ <=> 3-Oxotetradecanoyl-[acp] + NADPH + H+ (R04566, EC 1.1.1.100). Catalysed by 3-oxoacyl-[acyl-carrier protein] reductase: Sput200_0297, Sput200_1418, Sput200_1599.
(23) (3R)-3-Hydroxytetradecanoyl-[acyl-carrier protein] => trans-Tetradec-2-enoyl-[acp]. (3R)-3-Hydroxytetradecanoyl-[acyl-carrier protein] <=> trans-Tetradec-2-enoyl-[acp] + H2O (R04568, EC 4.2.1.59). Catalysed by 3-hydroxyacyl-[acyl-carrier protein] dehydratase / trans-2-decenoyl-[acyl-carrier protein] isomerase: Sput200_1656; 3-hydroxyacyl-[acyl-carrier-protein] dehydratase: Sput200_1369.
(24) trans-Tetradec-2-enoyl-[acp] => Tetradecanoyl-[acp]. Tetradecanoyl-[acp] + NAD+ <=> trans-Tetradec-2-enoyl-[acp] + NADH + H+ (R04966, EC 1.3.1.9). Catalysed by enoyl-[acyl-carrier protein] reductase / trans-2-enoyl-CoA reductase (NAD+): Sput200_1507.
(25) Tetradecanoyl-[acp] + Malonyl-[acyl-carrier protein] => 3-Oxohexadecanoyl-[acp]. Tetradecanoyl-[acp] + Malonyl-[acyl-carrier protein] <=> 3-Oxohexadecanoyl-[acp] + CO2 + Acyl-carrier protein (R04968, EC 2.3.1.179, 2.3.1.41). Catalysed by 3-oxoacyl-[acyl-carrier-protein] synthase I: Sput200_0299, Sput200_2468; 3-oxoacyl-[acyl-carrier-protein] synthase II: Sput200_0296, Sput200_1601.
(26) 3-Oxohexadecanoyl-[acp] => (3R)-3-Hydroxypalmitoyl-[acyl-carrier protein]. (3R)-3-Hydroxypalmitoyl-[acyl-carrier protein] + NADP+ <=> 3-Oxohexadecanoyl-[acp] + NADPH + H+ (R04543, EC 1.1.1.100). Catalysed by 3-oxoacyl-[acyl-carrier protein] reductase: Sput200_0297, Sput200_1418, Sput200_1599.
(27) (3R)-3-Hydroxypalmitoyl-[acyl-carrier protein] => trans-Hexadec-2-enoyl-[acp]. (3R)-3-Hydroxypalmitoyl-[acyl-carrier protein] <=> trans-Hexadec-2-enoyl-[acp] + H2O (R04544, EC 4.2.1.59). Catalysed by 3-hydroxyacyl-[acyl-carrier protein] dehydratase / trans-2-decenoyl-[acyl-carrier protein] isomerase: Sput200_1656; 3-hydroxyacyl-[acyl-carrier-protein] dehydratase: Sput200_1369.
(28) trans-Hexadec-2-enoyl-[acp] => Hexadecanoyl-[acp]. Hexadecanoyl-[acp] + NAD+ <=> trans-Hexadec-2-enoyl-[acp] + NADH + H+ (R04969, EC 1.3.1.9). Catalysed by enoyl-[acyl-carrier protein] reductase / trans-2-enoyl-CoA reductase (NAD+): Sput200_1507.

beta-Oxidation (module M00087, complete in this genome):
(1) Palmitoyl-CoA => trans-Hexadec-2-enoyl-CoA. Palmitoyl-CoA + FAD <=> trans-Hexadec-2-enoyl-CoA + FADH2 (R01279, EC 1.3.99.-). Catalysed by acyl-CoA dehydrogenase: Sput200_2129, Sput200_2203.
(2) trans-Hexadec-2-enoyl-CoA <=> (S)-3-Hydroxyhexadecanoyl-CoA. (S)-3-Hydroxyhexadecanoyl-CoA <=> trans-Hexadec-2-enoyl-CoA + H2O (R04738, EC 4.2.1.17). Catalysed by 3-hydroxyacyl-CoA dehydrogenase / enoyl-CoA hydratase / 3-hydroxybutyryl-CoA epimerase: Sput200_2483; 3-hydroxyacyl-CoA dehydrogenase / enoyl-CoA hydratase / 3-hydroxybutyryl-CoA epimerase / enoyl-CoA isomerase: Sput200_0013.
(3) (S)-3-Hydroxyhexadecanoyl-CoA <=> 3-Oxopalmitoyl-CoA. (S)-3-Hydroxyhexadecanoyl-CoA + NAD+ <=> 3-Oxopalmitoyl-CoA + NADH + H+ (R04737, EC 1.1.1.35). Catalysed by 3-hydroxyacyl-CoA dehydrogenase / enoyl-CoA hydratase / 3-hydroxybutyryl-CoA epimerase: Sput200_2483; 3-hydroxyacyl-CoA dehydrogenase / enoyl-CoA hydratase / 3-hydroxybutyryl-CoA epimerase / enoyl-CoA isomerase: Sput200_0013.
(4) 3-Oxopalmitoyl-CoA <=> Tetradecanoyl-CoA + Acetyl-CoA. Tetradecanoyl-CoA + Acetyl-CoA <=> CoA + 3-Oxopalmitoyl-CoA (R03991, EC 2.3.1.16). Catalysed by acetyl-CoA acyltransferase: Sput200_0012, Sput200_2484.
(5) Tetradecanoyl-CoA => trans-Tetradec-2-enoyl-CoA. Tetradecanoyl-CoA + FAD <=> trans-Tetradec-2-enoyl-CoA + FADH2 (R03990, EC 1.3.99.-). Catalysed by acyl-CoA dehydrogenase: Sput200_2129, Sput200_2203.
(6) trans-Tetradec-2-enoyl-CoA <=> (S)-3-Hydroxytetradecanoyl-CoA. (S)-3-Hydroxytetradecanoyl-CoA <=> trans-Tetradec-2-enoyl-CoA + H2O (R04740, EC 4.2.1.17). Catalysed by 3-hydroxyacyl-CoA dehydrogenase / enoyl-CoA hydratase / 3-hydroxybutyryl-CoA epimerase: Sput200_2483; 3-hydroxyacyl-CoA dehydrogenase / enoyl-CoA hydratase / 3-hydroxybutyryl-CoA epimerase / enoyl-CoA isomerase: Sput200_0013.
(7) (S)-3-Hydroxytetradecanoyl-CoA <=> 3-Oxotetradecanoyl-CoA. (S)-3-Hydroxytetradecanoyl-CoA + NAD+ <=> 3-Oxotetradecanoyl-CoA + NADH (R04739, EC 1.1.1.35). Catalysed by 3-hydroxyacyl-CoA dehydrogenase / enoyl-CoA hydratase / 3-hydroxybutyryl-CoA epimerase: Sput200_2483; 3-hydroxyacyl-CoA dehydrogenase / enoyl-CoA hydratase / 3-hydroxybutyryl-CoA epimerase / enoyl-CoA isomerase: Sput200_0013.
(8) 3-Oxotetradecanoyl-CoA <=> Lauroyl-CoA + Acetyl-CoA. Lauroyl-CoA + Acetyl-CoA <=> CoA + 3-Oxotetradecanoyl-CoA (R03858, EC 2.3.1.16). Catalysed by acetyl-CoA acyltransferase: Sput200_0012, Sput200_2484.
(9) Lauroyl-CoA => 2-trans-Dodecenoyl-CoA. Lauroyl-CoA + FAD <=> 2-trans-Dodecenoyl-CoA + FADH2 (R03857, EC 1.3.99.-). Catalysed by acyl-CoA dehydrogenase: Sput200_2129, Sput200_2203.
(10) 2-trans-Dodecenoyl-CoA <=> (S)-3-Hydroxydodecanoyl-CoA. (S)-3-Hydroxydodecanoyl-CoA <=> 2-trans-Dodecenoyl-CoA + H2O (R04170, EC 4.2.1.17). Catalysed by 3-hydroxyacyl-CoA dehydrogenase / enoyl-CoA hydratase / 3-hydroxybutyryl-CoA epimerase: Sput200_2483; 3-hydroxyacyl-CoA dehydrogenase / enoyl-CoA hydratase / 3-hydroxybutyryl-CoA epimerase / enoyl-CoA isomerase: Sput200_0013.
(11) (S)-3-Hydroxydodecanoyl-CoA <=> 3-Oxododecanoyl-CoA. (S)-3-Hydroxydodecanoyl-CoA + NAD+ <=> 3-Oxododecanoyl-CoA + NADH + H+ (R04741, EC 1.1.1.35). Catalysed by 3-hydroxyacyl-CoA dehydrogenase / enoyl-CoA hydratase / 3-hydroxybutyryl-CoA epimerase: Sput200_2483; 3-hydroxyacyl-CoA dehydrogenase / enoyl-CoA hydratase / 3-hydroxybutyryl-CoA epimerase / enoyl-CoA isomerase: Sput200_0013.
(12) 3-Oxododecanoyl-CoA <=> Decanoyl-CoA + Acetyl-CoA. Decanoyl-CoA + Acetyl-CoA <=> CoA + 3-Oxododecanoyl-CoA (R04742, EC 2.3.1.16). Catalysed by acetyl-CoA acyltransferase: Sput200_0012, Sput200_2484.
(13) Decanoyl-CoA => trans-Dec-2-enoyl-CoA. Decanoyl-CoA + FAD <=> trans-Dec-2-enoyl-CoA + FADH2 (R04754, EC 1.3.99.-). Catalysed by acyl-CoA dehydrogenase: Sput200_2129, Sput200_2203.
(14) trans-Dec-2-enoyl-CoA <=> (S)-Hydroxydecanoyl-CoA. (S)-Hydroxydecanoyl-CoA <=> trans-Dec-2-enoyl-CoA + H2O (R04744, EC 4.2.1.17). Catalysed by 3-hydroxyacyl-CoA dehydrogenase / enoyl-CoA hydratase / 3-hydroxybutyryl-CoA epimerase: Sput200_2483; 3-hydroxyacyl-CoA dehydrogenase / enoyl-CoA hydratase / 3-hydroxybutyryl-CoA epimerase / enoyl-CoA isomerase: Sput200_0013.
(15) (S)-Hydroxydecanoyl-CoA <=> 3-Oxodecanoyl-CoA. Reaction R04743. No gene is listed for this step.
(16) 3-Oxodecanoyl-CoA <=> Octanoyl-CoA + Acetyl-CoA. Octanoyl-CoA + Acetyl-CoA <=> CoA + 3-Oxodecanoyl-CoA (R03778, EC 2.3.1.16). Catalysed by acetyl-CoA acyltransferase: Sput200_0012, Sput200_2484.
(17) Octanoyl-CoA => trans-Oct-2-enoyl-CoA. Octanoyl-CoA + FAD <=> trans-Oct-2-enoyl-CoA + FADH2 (R03777, EC 1.3.99.-). Catalysed by acyl-CoA dehydrogenase: Sput200_2129, Sput200_2203.
(18) trans-Oct-2-enoyl-CoA <=> (S)-3-Hydroxyoctanoyl-CoA. (S)-3-Hydroxyoctanoyl-CoA <=> trans-Oct-2-enoyl-CoA + H2O (R04746, EC 4.2.1.17). Catalysed by 3-hydroxyacyl-CoA dehydrogenase / enoyl-CoA hydratase / 3-hydroxybutyryl-CoA epimerase: Sput200_2483; 3-hydroxyacyl-CoA dehydrogenase / enoyl-CoA hydratase / 3-hydroxybutyryl-CoA epimerase / enoyl-CoA isomerase: Sput200_0013.
(19) (S)-3-Hydroxyoctanoyl-CoA <=> 3-Oxooctanoyl-CoA. (S)-3-Hydroxyoctanoyl-CoA + NAD+ <=> 3-Oxooctanoyl-CoA + NADH + H+ (R04745, EC 1.1.1.35). Catalysed by 3-hydroxyacyl-CoA dehydrogenase / enoyl-CoA hydratase / 3-hydroxybutyryl-CoA epimerase: Sput200_2483; 3-hydroxyacyl-CoA dehydrogenase / enoyl-CoA hydratase / 3-hydroxybutyryl-CoA epimerase / enoyl-CoA isomerase: Sput200_0013.
(20) 3-Oxooctanoyl-CoA <=> Hexanoyl-CoA + Acetyl-CoA. Hexanoyl-CoA + Acetyl-CoA <=> CoA + 3-Oxooctanoyl-CoA (R04747, EC 2.3.1.16). Catalysed by acetyl-CoA acyltransferase: Sput200_0012, Sput200_2484.
(21) Hexanoyl-CoA => trans-Hex-2-enoyl-CoA. Hexanoyl-CoA + FAD <=> trans-Hex-2-enoyl-CoA + FADH2 (R04751, EC 1.3.99.-). Catalysed by acyl-CoA dehydrogenase: Sput200_2129, Sput200_2203.
(22) trans-Hex-2-enoyl-CoA <=> (S)-Hydroxyhexanoyl-CoA. (S)-Hydroxyhexanoyl-CoA <=> trans-Hex-2-enoyl-CoA + H2O (R04749, EC 4.2.1.17). Catalysed by 3-hydroxyacyl-CoA dehydrogenase / enoyl-CoA hydratase / 3-hydroxybutyryl-CoA epimerase: Sput200_2483; 3-hydroxyacyl-CoA dehydrogenase / enoyl-CoA hydratase / 3-hydroxybutyryl-CoA epimerase / enoyl-CoA isomerase: Sput200_0013.
(23) (S)-Hydroxyhexanoyl-CoA <=> 3-Oxohexanoyl-CoA. (S)-Hydroxyhexanoyl-CoA + NAD+ <=> 3-Oxohexanoyl-CoA + NADH + H+ (R04748, EC 1.1.1.35). Catalysed by 3-hydroxyacyl-CoA dehydrogenase / enoyl-CoA hydratase / 3-hydroxybutyryl-CoA epimerase: Sput200_2483; 3-hydroxyacyl-CoA dehydrogenase / enoyl-CoA hydratase / 3-hydroxybutyryl-CoA epimerase / enoyl-CoA isomerase: Sput200_0013.
(24) 3-Oxohexanoyl-CoA <=> Butanoyl-CoA + Acetyl-CoA. Acetyl-CoA + Butanoyl-CoA <=> CoA + 3-Oxohexanoyl-CoA (R01177, EC 2.3.1.16, 2.3.1.9). Catalysed by acetyl-CoA C-acetyltransferase: Sput200_1412; acetyl-CoA acyltransferase: Sput200_0012, Sput200_2484.
(25) Butanoyl-CoA <=> Crotonoyl-CoA. Butanoyl-CoA + FAD <=> FADH2 + Crotonoyl-CoA (R01175, EC 1.3.99.-). Catalysed by acyl-CoA dehydrogenase: Sput200_2129, Sput200_2203.
(26) Crotonoyl-CoA <=> (S)-3-Hydroxybutanoyl-CoA. (S)-3-Hydroxybutanoyl-CoA <=> Crotonoyl-CoA + H2O (R03026, EC 4.2.1.17). Catalysed by 3-hydroxyacyl-CoA dehydrogenase / enoyl-CoA hydratase / 3-hydroxybutyryl-CoA epimerase: Sput200_2483; 3-hydroxyacyl-CoA dehydrogenase / enoyl-CoA hydratase / 3-hydroxybutyryl-CoA epimerase / enoyl-CoA isomerase: Sput200_0013.
(27) (S)-3-Hydroxybutanoyl-CoA <=> Acetoacetyl-CoA. (S)-3-Hydroxybutanoyl-CoA + NAD+ <=> Acetoacetyl-CoA + NADH + H+ (R01975, EC 1.1.1.35). Catalysed by 3-hydroxyacyl-CoA dehydrogenase / enoyl-CoA hydratase / 3-hydroxybutyryl-CoA epimerase: Sput200_2483; 3-hydroxyacyl-CoA dehydrogenase / enoyl-CoA hydratase / 3-hydroxybutyryl-CoA epimerase / enoyl-CoA isomerase: Sput200_0013.
(28) Acetoacetyl-CoA <=> Acetyl-CoA. 2 Acetyl-CoA <=> CoA + Acetoacetyl-CoA (R00238, EC 2.3.1.16, 2.3.1.9). Catalysed by acetyl-CoA C-acetyltransferase: Sput200_1412; acetyl-CoA acyltransferase: Sput200_0012, Sput200_2484.

Fatty acid biosynthesis, initiation (module M00082, partly present):
(1) Acetyl-CoA => Malonyl-CoA. Reaction R00742. No gene is listed for this step.
(2) Malonyl-CoA => Malonyl-[acyl-carrier protein]. Malonyl-CoA + Acyl-carrier protein <=> CoA + Malonyl-[acyl-carrier protein] (R01626, EC 2.3.1.39). Catalysed by [acyl-carrier-protein] S-malonyltransferase: Sput200_1598.
(3) From the substrate of step 1: Acetyl-CoA => Acetyl-[acyl-carrier protein]. Reaction R01624. No gene is listed for this step.
(4) Acetyl-[acyl-carrier protein] + Malonyl-[acyl-carrier protein] => Acetoacetyl-[acp]. Reaction R04355 (Sput200_0299, Sput200_2468, Sput200_0296, Sput200_1601), as in step 1 of module M00083.
  Alternative to steps 3-4: Acetyl-CoA + Malonyl-[acyl-carrier protein] => Acetoacetyl-[acp]. Acetyl-CoA + Malonyl-[acyl-carrier protein] <=> Acetoacetyl-[acp] + CoA + CO2 (R10707, EC 2.3.1.180). Catalysed by 3-oxoacyl-[acyl-carrier-protein] synthase III: Sput200_1597, Sput200_2380.

Further reactions:
  Hexadecanoic acid => Palmitoyl-CoA. ATP + Hexadecanoic acid + CoA <=> AMP + Palmitoyl-CoA + Diphosphate (R01280, EC 6.2.1.3). Catalysed by long-chain-fatty-acid---CoA ligase: Sput200_0969, Sput200_1796, Sput200_3646, Sput200_4201.
  Hexadecanoyl-[acp] => 3-Oxostearoyl-[acp]. Hexadecanoyl-[acp] + Malonyl-[acyl-carrier protein] <=> 3-Oxostearoyl-[acp] + Acyl-carrier protein + CO2 (R07762, EC 2.3.1.179, 2.3.1.41). Catalysed by 3-oxoacyl-[acyl-carrier-protein] synthase I: Sput200_0299, Sput200_2468; 3-oxoacyl-[acyl-carrier-protein] synthase II: Sput200_0296, Sput200_1601.
  3-Oxostearoyl-[acp] => (3R)-3-Hydroxyoctadecanoyl-[acyl-carrier protein]. 3-Oxostearoyl-[acp] + NADPH + H+ <=> (3R)-3-Hydroxyoctadecanoyl-[acyl-carrier protein] + NADP+ (R07763, EC 1.1.1.100). Catalysed by 3-oxoacyl-[acyl-carrier protein] reductase: Sput200_0297, Sput200_1418, Sput200_1599.
  (3R)-3-Hydroxyoctadecanoyl-[acyl-carrier protein] => (2E)-Octadecenoyl-[acp]. (3R)-3-Hydroxyoctadecanoyl-[acyl-carrier protein] <=> (2E)-Octadecenoyl-[acp] + H2O (R07764, EC 2.3.1.-, 4.2.1.-). Catalysed by 3-hydroxyacyl-[acyl-carrier-protein] dehydratase: Sput200_1369.
  Links Stearoyl-CoA and Oleoyl-CoA. Stearoyl-CoA + 2 Ferrocytochrome b5 + Oxygen + 2 H+ <=> Oleoyl-CoA + 2 Ferricytochrome b5 + 2 H2O (R02222, EC 1.14.19.1). Catalysed by stearoyl-CoA desaturase (Delta-9 desaturase): Sput200_0415.

Modules complete in this genome:
  beta-Oxidation, acyl-CoA synthesis (M00086)
  Fatty acid biosynthesis, elongation (M00083)
  beta-Oxidation (M00087)
